One subsystem of AGORA2 Escherichia coli KTE183, a genome-scale metabolic model of Escherichia coli KTE183, version 2.01: 19 reactions and 12 genes.

1. 8-amino-7-oxononanoate synthase, EC 2.3.1.47
   L-alanine + proton + Pimeloyl-CoA ⇌ 8-Amino-7-oxononanoate + Carbon dioxide + Coenzyme A  (cytosol)

2. adenosylmethionine-8-amino-7-oxononanoate transaminase, EC 2.6.1.62
   8-Amino-7-oxononanoate + S-Adenosyl-L-methionine ⇌ S-Adenosyl-4-methylthio-2-oxobutanoate + 7,8-Diaminononanoate  (cytosol)
   Genes: 1181729.3.4623.peg

3. dethiobiotin synthase, EC 6.3.3.3
   ATP + Carbon dioxide + 7,8-Diaminononanoate → ADP + Dethiobiotin + 3 proton + hydrogenphosphate  (cytosol)
   Genes: 1181729.3.4627.peg or 1181729.3.587.peg

4. Biotin synthase, EC 2.8.1.6
   S-Adenosyl-L-methionine + Dethiobiotin + Sulfur → Biotin + 5-Deoxyadenosine + proton + L-methionine  (cytosol)
   Genes: 1181729.3.4624.peg

5. Biotin-amide amidohydrolase
   Biotin amide + Water ⇌ Biotin + Ammonium  (cytosol)
   Genes: WP_001298411.1 or A13C_RS07980

6. Biotin sulfoxide reductase, EC 1.-.-.-
   d-biotin d-sulfoxide + proton + Nicotinamide adenine dinucleotide - reduced → Biotin + Water + Nicotinamide adenine dinucleotide  (cytosol)
   Genes: A13C_RS10065

7. Biotin sulfoxide reductase, EC 1.-.-.-
   d-biotin d-sulfoxide + proton + Nicotinamide adenine dinucleotide phosphate - reduced → Biotin + Water + Nicotinamide adenine dinucleotide phosphate  (cytosol)
   Genes: A13C_RS10065

8. biotin-carboxyl-carrier-protein:carbon-dioxide ligase (ADP-forming)
   Holocarboxylase (biotin covalent bound to Lys residue of apoC) + ATP + Bicarbonate → ADP + Carboxybiotin-carboxyl-carrier protein + proton + hydrogenphosphate  (cytosol)
   Genes: (unknown gene and A13C_RS11595 and A13C_RS07885 and A13C_RS11590) or WP_000815579.1

9. Biotinidase (Biotin), EC 3.5.1.12
   Biocytin + Water → Biotin + L-lysine  (cytosol)
   Genes: WP_001298411.1 or A13C_RS07980

10. Malonyl-CoA methyltransferase BioC, EC 2.1.1.197
   S-Adenosyl-L-methionine + Malonyl-CoA → S-Adenosyl-L-homocysteine + Malonyl-CoA methyl ester  (cytosol)

11. Malonyl-CoA condensation catalyzed by FabH
   proton + Malonyl-[acyl-carrier protein] + Malonyl-CoA methyl ester → 3-ketoglutaryl-ACP methyl ester + Carbon dioxide + Coenzyme A  (cytosol)

12. 3-ketoacyl-ACP-reductase (FabG)
   3-ketoglutaryl-ACP methyl ester + proton + Nicotinamide adenine dinucleotide phosphate - reduced → 3-hydroxyglutaryl-ACP methyl ester + Nicotinamide adenine dinucleotide phosphate  (cytosol)

13. 3-hydroxyacyl-ACP-dehydratase (FabZ)
   3-hydroxyglutaryl-ACP methyl ester → Enoylglutaryl-ACP methyl ester + Water  (cytosol)

14. Enoyl-ACP-reductase (FabI)
   Enoylglutaryl-ACP methyl ester + proton + Nicotinamide adenine dinucleotide phosphate - reduced → Glutaryl-ACP methyl ester + Nicotinamide adenine dinucleotide phosphate  (cytosol)

15. Glutaryl-ACP condensation catalyzed by FabB or FabF
   Glutaryl-ACP methyl ester + proton + Malonyl-[acyl-carrier protein] → 3-ketopimeloyl-ACP methyl ester + acyl carrier protein + Carbon dioxide  (cytosol)

16. 3-ketoacyl-ACP-reductase (FabG)
   3-ketopimeloyl-ACP methyl ester + proton + Nicotinamide adenine dinucleotide phosphate - reduced → 3-hydroxypimeloyl-ACP methyl ester + Nicotinamide adenine dinucleotide phosphate  (cytosol)

17. 3-hydroxyacyl-ACP-dehydratase (FabZ)
   3-hydroxypimeloyl-ACP methyl ester → Enoylpimeloyl-ACP methyl ester + Water  (cytosol)

18. Enoyl-ACP-reductase (FabI)
   Enoylpimeloyl-ACP methyl ester + proton + Nicotinamide adenine dinucleotide phosphate - reduced → Nicotinamide adenine dinucleotide phosphate + Pimeloyl-ACP methyl ester  (cytosol)

19. Cleavage of ester from pimeloyl-ACP methyl ester (BioH), EC 3.1.1.85
   Water + Pimeloyl-ACP methyl ester → proton + methanol + Pimeloyl-ACP  (cytosol)
   Genes: 1181729.3.2691_4.peg

Subsystem: Biotin metabolism